Exchange and demand reactions in Limosilactobacillus reuteri
Subsystem of Lactobacillus reuteri strain 111b (Tjmoutinho/Lactobacillus), a genome-scale metabolic model of Limosilactobacillus reuteri. It holds 82 reactions.

Boundary reactions, extracellular, both ways: Urea; H+; L-methionine R-oxide; Pb; Glycine; Salicin; Cd2+; GLUM; D-Fructose; H2O; L-Glutamate; Na+; Cu2+; Glycerol-3-phosphate; L-Arabinose; D-Mannitol; GLCN; NH3; L-Arginine; Ornithine; Fe2+; Maltose; Nicotinamide ribonucleotide; Glycerol; Phosphate; L-Methionine; Zn2+; D-Glucose; Sucrose; Dulcose; D-Serine; L-Serine; Xylose; D-Methionine; N-Acetyl-D-glucosamine; Ursin; XAN; Riboflavin; Sorbitol; D-Alanine; Galactose; Mg; L-Malate; D-Mannose; L-Lysine; fe3; Mn2+; Co2+; L-Methionine S-oxide; Cl-; 2-Oxoglutarate; Hg2+; TRHL; HYXN; BIOT; O2; Uracil; L-Glutamine; K+; Thiamin; CELB; CO2; L-Leucine; Sulfate; CoA; S-Ribosylhomocysteine; L-Tyrosine; L-Valine; L-Phenylalanine; Guanosine; L-Tryptophan; Folate; Ca2+; ocdca; L-Histidine; Heme; Ala-Leu; Menaquinone 7; L-Isoleucine; 4-Hydroxybenzoate; Spermidine.
Boundary reactions, cytosol, both ways: Biomass.